One subsystem of Model Exported from COBRA Toolbox (Ampholyt/ppa-yli-comparison), a genome-scale metabolic model of Yarrowia lipolytica CLIB122: 9 reactions and 9 genes.

reaction | equation | compartment | EC | gene rule | PMID
serine O acetyltransferase irreversible | Acetyl_CoA + L_Serine -> Coenzyme_A + O Acetyl L serine | cytoplasm | - | - | -
cysteine synthase | O Acetyl L serine + Hydrogen_sulfide -> H + Acetate + L_Cysteine | cytoplasm | 2.5.1.47, 2.5.1.65 | COBRAProtein381 [YALI0E08536g] | -
Cysteinyl tRNA synthetase | ATP + L_Cysteine + tRNA Cys -> AMP + Diphosphate + L Cysteinyl tRNA Cys | cytoplasm | 6.1.1.15, 6.1.1.16 | COBRAProtein291 [YALI0D15268g] | -
sulfate adenylyltransferase ADP | H + ADP + Sulfate <-> Phosphate + Adenosine 5 phosphosulfate | cytoplasm | 2.7.7.5 | COBRAProtein634 [YALI0F30349g] | -
adenylyl sulfate kinase | ATP + Adenosine 5 phosphosulfate -> H + ADP + 3 Phosphoadenylyl sulfate | cytoplasm | 2.7.1.25 | COBRAProtein344 [YALI0E00418g] | -
phosphoadenylyl sulfate reductase thioredoxin | 3 Phosphoadenylyl sulfate + Reduced_thioredoxin -> 2 H + Adenosine 3 5 bisphosphate + Sulfite + Oxidized_thioredoxin | cytoplasm | 1.8.4.8 | COBRAProtein85 [YALI0B08140g] | -
3 5 bisphosphate nucleotidase | H2O + Adenosine 3 5 bisphosphate -> Phosphate + AMP | cytoplasm | 3.1.3.7, 3.1.3.97 | COBRAProtein626 [YALI0F27665g] | -
sulfite reductase NADPH2 | 3 H2O + 3 NADP+ + Hydrogen_sulfide <-> 5 H + 3 Nicotinamide adenine dinucleotide phosphate reduced + Sulfite | cytoplasm | 1.8.1.2 | COBRAProtein278 [YALI0D11176g] or COBRAProtein417 [YALI0E16368g] | -
sulfate adenylyltransferase | H + ATP + Sulfate -> Diphosphate + Adenosine 5 phosphosulfate | cytoplasm | 2.7.7.4 | COBRAProtein86 [YALI0B08184g] | -

Subsystem: Cysteine Metabolism